Pseudomonas aeruginosa PAO1 SEED model (binfalse/BiVeS-SBML): Fermentations: Mixed acid
Organism: Pseudomonas aeruginosa PAO1
4 reactions and 3 genes.

- ATP + Acetate + H+ ⇌ ADP + Acetylphosphate in the cytosol. ATP:acetate phosphotransferase (EC 2.7.2.1), encoded by peg.837.
- NAD + Ethanol ⇌ NADH + H+ + Acetaldehyde in the cytosol. Ethanol:NAD+ oxidoreductase (EC 1.1.1.1), encoded by peg.1991.
- NAD + CoA + Acetaldehyde ⇌ NADH + Acetyl-CoA + H+ in the cytosol. acetaldehyde:NAD+ oxidoreductase (CoA-acetylating) (EC 1.2.1.10), encoded by peg.1991.
- Phosphate + Oxaloacetate + 2 H+ ⇌ H2O + CO2 + Phosphoenolpyruvate in the cytosol. Orthophosphate:oxaloacetate carboxyl-lyase (phosphorylating) (EC 4.1.1.31), encoded by peg.3687.

Genes: peg.837, peg.1991, peg.3687